One subsystem of KBase model GCF_000024105.1, a genome-scale metabolic model of Anaerococcus prevotii DSM 20548: 12 reactions and 11 genes.
The model file names no subsystems; reactions are grouped by the subsystem or pathway that their identifiers have in BiGG, VMH, KEGG or MetaCyc, so a group may be only a fragment of its pathway.

1. ATP:(R)-glycerate 3-phosphotransferase, EC 2.7.1.31
   ATP + Glycerate ⇌ ADP + H+ + 3-Phosphoglycerate  (cytosol)
   Genes: APRE_RS00275
   KEGG R01514

2. 3-Phospho-D-glycerate:NAD+ 2-oxidoreductase, EC 1.1.1.95
   NAD + 3-Phosphoglycerate ⇌ NADH + H+ + 3-Phosphonooxypyruvate  (cytosol)
   Genes: APRE_RS06500
   KEGG R01513

3. Sarcosine:oxygen oxidoreductase (demethylating), EC 1.5.3.1
   H2O + O2 + Sarcosine → H2O2 + Glycine + Formaldehyde  (cytosol)
   Genes: APRE_RS07645
   KEGG R00610

4. 5,10-Methylenetetrahydrofolate:glycine hydroxymethyltransferase, EC 2.1.2.1
   H2O + Glycine + 5-10-Methylenetetrahydrofolate ⇌ L-Serine + Tetrahydrofolate  (cytosol)
   Genes: APRE_RS04680
   KEGG R00945

5. L-serine ammonia-lyase, EC 4.2.1.13, 4.3.1.17, 4.3.1.19
   L-Serine ⇌ NH3 + Pyruvate  (cytosol)
   Genes: APRE_RS00505 and APRE_RS00500
   KEGG R00220

6. L-threonine acetaldehyde-lyase (glycine-forming), EC 4.1.2.5
   L-Threonine ⇌ Glycine + Acetaldehyde  (cytosol)
   Genes: APRE_RS01640
   KEGG R00751

7. L-Homoserine:NAD+ oxidoreductase, EC 1.1.1.3
   NAD + L-Homoserine ⇌ NADH + H+ + L-Aspartate4-semialdehyde  (cytosol)
   Genes: APRE_RS07720
   KEGG R01773

8. L-Homoserine:NADP+ oxidoreductase, EC 1.1.1.3
   NADP + L-Homoserine ⇌ NADPH + H+ + L-Aspartate4-semialdehyde  (cytosol)
   Genes: APRE_RS07720
   KEGG R01775

9. L-threonine ammonia-lyase (2-oxobutanoate-forming), EC 4.3.1.19
   L-Threonine → NH3 + 2-Oxobutyrate  (cytosol)
   Genes: APRE_RS05420
   KEGG R00996

10. O-phospho-L-serine phosphohydrolase, EC 3.1.3.3
   H2O + phosphoserine → Phosphate + L-Serine  (cytosol)
   Genes: APRE_RS00485 and APRE_RS04610
   KEGG R00582

11. ATP:L-aspartate 4-phosphotransferase, EC 2.7.2.4
   ATP + L-Aspartate → ADP + 4-Phospho-L-aspartate  (cytosol)
   KEGG R00480

12. L-Aspartate-4-semialdehyde:NADP+ oxidoreductase (phosphorylating), EC 1.2.1.11
   NADPH + H+ + 4-Phospho-L-aspartate → NADP + Phosphate + L-Aspartate4-semialdehyde  (cytosol)
   KEGG R02291

Subsystem: Glycine, serine and threonine metabolism